Path2Models BMID000000142529: Tryptophan metabolism
Organism: Clostridium acetobutylicum (strain EA 2018)
4 reactions and 6 genes.
The model assigns no subsystems; reactions are grouped by the KEGG pathway of their KEGG reaction, so a group may be only a fragment of its pathway. Arrows are two-way because the pipeline did not curate directions.

1. Acetyl-CoA:acetyl-CoA C-acetyltransferase, EC 2.3.1.16, 2.3.1.9
   CoA + acetoacetyl-CoA(4-) <-> 2 acetyl-CoA(4-)  (intracellular)
   Genes: CEA_G2880 or CEA_P0077

2. 3-(indol-3-yl)pyruvate carboxy-lyase [(2-indol-3-yl)acetaldehyde-forming], EC 4.1.1.43, 4.1.1.74
   H(+) + 3-(indol-3-yl)pyruvate <-> CO(2) + indole-3-acetaldehyde  (intracellular)
   Genes: CEA_P0024

3. (S)-3-Hydroxybutanoyl-CoA hydro-lyase, EC 4.2.1.-, 4.2.1.116, 4.2.1.17, 4.2.1.55
   H2O + crotonoyl-CoA(4-) <-> (S)-3-hydroxybutanoyl-CoA(4-)  (intracellular)
   Genes: CEA_G2720

4. (S)-3-Hydroxybutanoyl-CoA:NAD+ oxidoreductase, EC 1.1.1.157, 1.1.1.211, 1.1.1.35
   H(+) + NADH(2-) + acetoacetyl-CoA(4-) <-> (S)-3-hydroxybutanoyl-CoA(4-) + NAD(+)  (intracellular)
   Genes: CEA_G2024 or CEA_G2716